Reactions with no subsystem in Mycobacterium avium subsp. hominissuis
Subsystem of 439334.678 (emmamglass/ProbioticsAndWomensHealth), a genome-scale metabolic model of Mycobacterium avium subsp. hominissuis. It holds 123 reactions and 241 genes.
The model names genes by KEGG entries, such as hhsr:HSR6_0652. These are probably homologs, not this organism's own genes.

1. dTDPglucose 4-epimerase, EC 5.1.3.2
   dTDPglucose ⇌ dTDP-galactose  (cytosol)
   Genes: hhsr:HSR6_0652 or llm:llmg_0247 or erf:FIU90_05980 or azt:TSH58p_02860 or mpa:MAP_3993 or mit:OCO_24970 or mdn:JT25_008190 or brc:BCCGELA001_25560 or mav:MAV_3754 or mpa:MAP_0430 or samy:DB32_008859 or cap:CLDAP_20300 or nbr:O3I_041325 or kfl:Kfla_2495

2. Monocarboxylic acid amide amidohydrolase, EC 3.5.1.4
   Monocarboxylic acid amide + H2O ⇌ Carboxylic acid + NH3  (cytosol)
   Genes: lagg:B0E33_10030 or mav:MAV_1414 or mpa:MAP_2954c or mao:MAP4_3284 or mpa:MAP_2143

3. 2-Acylglycerol Acylhydrolase, EC 3.1.1.23
   2-Glyceride + H2O ⇌ Carboxylic acid + H+ + Glycerol  (cytosol)
   Genes: lcp:LC55x_4674

4. cardiolipin synthase (periplasmic, n-C18:0)
   2 Phosphatidylglycerol dioctadecanoyl ⇌ Glycerol + cardiolipin tetraoctadecanoyl  (cytosol)

5. cardiolipin hydrolase (periplasm, n-C18:0)
   cardiolipin tetraoctadecanoyl + H2O ⇌ 1,2-dioctadecanoyl-sn-glycerol 3-phosphate + Phosphatidylglycerol dioctadecanoyl  (cytosol)

6. 1-octadecanoyl-sn-glycerol 3-phosphate O-acyltransferase (n-C18:0), EC 2.3.1.51
   1-octadecanoyl-sn-glycerol 3-phosphate + Octadecanoyl-ACP + 2 H+ ⇌ 1,2-dioctadecanoyl-sn-glycerol 3-phosphate + ACP  (cytosol)

7. 1-tetradecanoyl-sn-glycerol 3-phosphate O-acyltransferase (n-C14:0), EC 2.3.1.51
   1-tetradecanoyl-sn-glycerol 3-phosphate + H+ + Myristoyl-ACP ⇌ 1,2-ditetradecanoyl-sn-glycerol 3-phosphate + ACP  (cytosol)

8. glycerol-3-phosphate acyltransferase (C14:0), EC 2.3.1.15
   Glycerol-3-phosphate + Myristoyl-ACP ⇌ ACP + 1-tetradecanoyl-sn-glycerol 3-phosphate  (cytosol)

9. glycerol-3-phosphate acyltransferase (C18:0), EC 2.3.1.15
   H+ + Glycerol-3-phosphate + Octadecanoyl-ACP ⇌ ACP + 1-octadecanoyl-sn-glycerol 3-phosphate  (cytosol)

10. Fatty Acid Biosynthesis (N-C18:0)
   16 NADPH + 15 H+ + Acetoacetyl-ACP + 7 Malonyl-acyl-carrierprotein- ⇌ 8 H2O + 16 NADP + 7 CO2 + 7 ACP + Octadecanoyl-ACP  (cytosol)

11. diacylglycerol kinase (n-C14:0), EC 2.7.1.107
   1,2-Diacyl-sn-glycerol ditetradecanoyl + ATP ⇌ 1,2-ditetradecanoyl-sn-glycerol 3-phosphate + ADP  (cytosol)

12. CDP-Diacylglycerol pyrophostatase (n-C14:0), EC 3.6.1.26
   CDP-1,2-ditetradecanoylglycerol + H2O ⇌ CMP + H+ + 1,2-ditetradecanoyl-sn-glycerol 3-phosphate  (cytosol)

13. Lipid composition
   0.005 Phosphatidylglycerophosphate ditetradecanoyl + 0.005 Phosphatidylglycerophosphate dihexadecanoyl + 0.005 Diglucosyl-1,2 dipalmitoylglycerol + 0.005 Diglucosyl-1,2 dimyristoylglycerol + 0.005 Monoglucosyl-1,2 dipalmitoylglycerol + 0.005 Monoglucosyl-1,2 dimyristoylglycerol + 0.005 Phosphatidylglycerol dioctadecanoyl → Lipid  (cytosol)

14. Biomass Reaction
   0.4 Protein biosynthesis + 0.15 RNA transcription + 0.05 DNA replication + 0.05 Lipid + 0.2 Cell Wall polymer + 0.2 Cofactor Pool + 20 H2O + 20 ATP → Biomass + 20 ADP + 20 Phosphate  (cytosol)

15. Glucose 6-Phosphate Dehydrogenase (G6P-A), EC 1.1.1.49
   6-O-phosphonato-alpha-D-glucopyranose + NADP ⇌ NADPH + H+ + 6-phospho-D-glucono-1-5-lactone  (cytosol)
   Genes: mpa:MAP_1176c or mav:MAV_1252 or mav:MAV_2733

16. (FeFe)-hydrogenase, EC 1.12.7.2, 1.12.99.-
   2 Reducedferredoxin + 2 H+ ⇌ 2 Oxidizedferredoxin + H2  (cytosol)
   Genes: cpo:COPRO5265_0933 or nth:Nther_0884 or tsi:TSIB_1299 or thg:TCELL_1277

17. Hydrogen-sulfide:ferredoxin oxidoreductase, EC 1.8.7.1
   7 H+ + Selenite + 6 Reducedferredoxin ⇌ 3 H2O + Selenide + 6 Oxidizedferredoxin  (cytosol)
   Genes: mpa:MAP_2035 or mav:MAV_1787

18. 2-oxoglutarate synthase, EC 1.2.7.3
   CO2 + H+ + Succinyl-CoA + Reducedferredoxin ⇌ CoA + 2-Oxoglutarate + Oxidizedferredoxin  (cytosol)
   Genes: mpa:MAP_2277c or mav:MAV_1718

19. Zeta Carotene Hydrogen Donor Oxygen Oxidoreductase
   Neurosporene + H2 → zeta-Carotene  (cytosol)
   Genes: mavi:RC58_03560

20. Pled, EC 2.7.7.65
   2 GTP ⇌ cdiGMP + 2 PPi + 2 H+  (cytosol)
   Genes: sfu:Sfum_3257 or cpaf:C6V80_04745 or scl:sce8626 or mmet:MCMEM_0128 or scl:sce1764 or din:Selin_2550 or psin:CAK95_22000 or nmv:NITMOv2_0315 or ote:Oter_0435 or ssyi:EKG83_03170 or aez:C3E78_12030 or wma:WM2015_2827 or aab:A4R43_11530 or mzi:HWN40_06070 or gba:J421_2715 or sua:Saut_0637 or rfa:A3L23_02499

21. Phosphodiesterase (Misleading), EC 3.1.4.52
   H2O + cdiGMP ⇌ 5'-Phosphoguanylyl(3'->5')guanosine + H+  (cytosol)
   Genes: ksc:CD178_02739 or cse:Cseg_0294 or zdf:AN401_00140

22. N-Acetylmuramoyl-Ala amidohydrolase, EC 3.5.1.28
   N-Acetylmuramoyl-Ala + H2O ⇌ N-Acetyl-D-muramoate + L-Alanine  (cytosol)
   Genes: roc:HF520_02550 or mao:MAP4_4467 or micg:GJV80_20440 or mavi:RC58_17650 or bcx:BCA_1108 or bfm:BP422_13010 or mpa:MAP_2021c

23. Protein biosynthesis
   0.5 L-Alanine + 0.25 L-Arginine + 0.5 L-Asparagine + 0.5 L-Aspartate + 0.05 L-Cysteine + 0.25 L-Glutamine + 0.5 L-Glutamate + 0.5 Glycine + 0.05 L-Histidine + 0.5 L-Isoleucine + 0.5 L-Leucine + 0.5 L-Lysine + 0.25 L-Methionine + 0.5 L-Phenylalanine + 0.25 L-Proline + 0.5 L-Serine + 0.5 L-Threonine + 0.05 L-Tryptophan + 0.25 L-Tyrosine + 0.5 L-Valine + H2O + 20 ATP → Protein biosynthesis + 20 ADP + 20 Phosphate  (cytosol)

24. Citrate Oxaloacetate-Lyase (Forming Acetate From The Pro-S Carboxymethyl Group Of Citrate), EC 4.1.3.6
   Citrate ⇌ Acetate + Oxaloacetate  (cytosol)
   Genes: mpa:MAP_2310c or mav:MAV_0343 or mao:MAP4_2145 or mav:MAV_3981

25. O3-Acetyl-L-serine acetate-lyase (adding hydrogen sulfide), EC 2.5.1.47, 2.5.1.49
   O-Acetyl-L-serine + H2S2O3 + trdrd ⇌ Acetate + H+ + Sulfite + L-Cysteine + trdox  (cytosol)
   Genes: mav:MAV_0444 or pfla:Pflav_073950 or nfa:PNF1_240 or mav:MAV_4315 or mpa:MAP_2123

26. Hydrogen Sulfide Nadp Oxidoreductase
   3 H2O + NADP + H2S ⇌ NADPH + 5 H+ + Sulfite  (cytosol)
   Genes: mul:MUL_1474 or mpa:MAP_2104

27. O-Succinylhomoserine (Thiol)-Lyase, EC 2.5.1.48
   L-Cysteine + O-Succinyl-L-homoserine → Cystathionine + Succinate + H+  (cytosol)
   Genes: mpa:MAP_1026

28. 2-Propyn-1-al:NAD+ oxidoreductase, EC 1.2.1.3
   2-Propyn-1-al + H2O + NAD ⇌ Propynoate + NADH + 2 H+  (cytosol)
   Genes: mav:MAV_1643 or mav:MAV_4946 or mav:MAV_1275 or mpa:MAP_0602 or mft:XA26_02710 or mpa:MAP_3566 or bph:Bphy_4700 or mit:OCO_33880 or mpa:MAP_0755 or mpa:MAP_2583c or mav:MAV_5202 or mpa:MAP_1658 or mav:MAV_4265

29. (S)-2-Acetolactate pyruvate-lyase (carboxylating), EC 2.2.1.6
   2-Hydroxyethyl-ThPP + Pyruvate ⇌ TPP + (2S)-2-hydroxy-2-methyl-3-oxobutanoate  (cytosol)
   Genes: mit:OCO_05560 or mav:MAV_2895 or mav:MAV_2365 or mpa:MAP_3038c or mavi:RC58_01245 or msa:Mycsm_04004 or mpa:MAP_3037c or mpa:MAP_4208 or mpa:MAP_3000c or mav:MAV_4935

30. (S)-2-Aceto-2-hydroxybutanoate pyruvate-lyase (carboxylating), EC 2.2.1.6
   2-Oxobutyrate + 2-Hydroxyethyl-ThPP ⇌ 2-Aceto-2-hydroxybutanoate + TPP  (cytosol)
   Genes: mit:OCO_05560 or mav:MAV_2895 or mav:MAV_2365 or mpa:MAP_3038c or mavi:RC58_01245 or msa:Mycsm_04004 or mpa:MAP_3037c or mpa:MAP_4208 or mpa:MAP_3000c or mav:MAV_4935

31. 2-Acetolactate pyruvate-lyase (carboxylating), EC 2.2.1.6
   Pyruvate + 2-Hydroxyethyl-ThPP ⇌ TPP + ALCTT  (cytosol)
   Genes: mit:OCO_05560 or mav:MAV_2895 or mav:MAV_2365 or mpa:MAP_3038c or mavi:RC58_01245 or msa:Mycsm_04004 or mpa:MAP_3037c or mpa:MAP_4208 or mpa:MAP_3000c or mav:MAV_4935

32. NADH:(quinone-acceptor) oxidoreductase, EC 1.6.5.2
   Vitamin K + NADH + H+ ⇌ Reduced Vitamin K + NAD  (cytosol)
   Genes: rpj:N234_34920 or mpa:MAP_3035 or pact:CA264_10595 or dat:HRM2_16600 or dtu:Dtur_0330 or pazo:AYR47_22280 or maes:Ga0123461_1664 or cmp:Cha6605_6148 or sro:Sros_2210

33. UDP-N-acetyl-D-glucosamine:protein-O-beta-N-acetyl-D-glucosaminyl transferase, EC 2.4.1.255
   UDP-N-acetylglucosamine + [Protein]-L-serine ⇌ [Protein]-3-O-(N-acetyl-D-glucosaminyl)-L-serine + UDP  (cytosol)
   Genes: prm:EW15_0049 or bpdz:BBN53_08670 or mko:MKLM6_3566

34. Fructokinase, EC 2.7.1.1, 2.7.1.4
   ATP + D-Fructose ⇌ D-fructose-6-phosphate + ADP + H+  (cytosol)
   Genes: mpa:MAP_0876c or micg:GJV80_01630 or bly:A2T55_07445

35. 4-Carboxy-4-hydroxy-2-oxoadipate hydro-lyase, EC 4.2.1.80
   4-Carboxy-4-hydroxy-2-oxoadipate ⇌ 4-Carboxy-2-oxo-3-hexenedioate + H2O  (cytosol)
   Genes: mav:MAV_0625 or mll:B1R94_19675

36. All-Trans-8'-Apo-Beta-Carotenal:Oxygen 15,15'-Oxidoreductase (Bond-Cleaving), EC 1.13.11.75, 1.14.99.41
   8'-Apo-beta-caroten-8'-al + O2 → (2E,4E,6E)-2,6-Dimethylocta-2,4,6-trienedial + Retinal  (cytosol)
   Genes: mrm:A7982_06944 or mkr:MKOR_22060 or glj:GKIL_0836 or mpa:MAP_1324

37. (5-L-Glutamyl)-Peptide:Se-Methylselenocysteine 5-Glutamyltransferase, EC 2.3.2.2
   Se-Methylselenocysteine + (5-L-Glutamyl)-peptide ⇌ 5-L-Glutamyl-Se-methylselenocysteine + Peptide  (cytosol)
   Genes: mpa:MAP_0607c or amd:AMED_0106

38. gamma-glutamyltranspeptidase family protein, EC 2.3.2.2
   Leukotriene C4 + H2O ⇌ LTD4 + 2-Aminoglutaric acid  (cytosol)
   Genes: mpa:MAP_0607c or amd:AMED_0106

39. Gamma Glutamyl Beta Aminopropiononitrile Amidohydrolase
   2-Aminoglutaric acid + H+ + L-3-Cyanoalanine → gamma-Glutamyl-3-aminopropiononitrile + H2O + CO2  (cytosol)
   Genes: mpa:MAP_0607c or amd:AMED_0106

40. Sterol Nadph Oxygen Oxidoreductase 14 Methyl Cleaving
   2 Obtusifoliol + 2 NADPH + 3 O2 → 2 delta8,14 -Sterol + 2 H2O + 2 NADP + 2 Formate + 4 H+  (cytosol)
   Genes: kak:Kalk_07360 or sini:GT972_07865 or mav:MAV_0708 or sen:SACE_3928 or samy:DB32_006288 or mrm:A7982_00879 or gpb:HDN1F_11100 or metu:GNH96_14140

41. Lanosterol Nadph Oxygen Oxidoreductase 14 Methyl Cleaving
   2 Lanosterol + 2 NADPH + 3 O2 → 2 4,4-Dimethyl-5alpha-cholesta-8,14,24-trien-3beta-ol + 2 H2O + 2 NADP + 2 Formate + 4 H+  (cytosol)
   Genes: kak:Kalk_07360 or sini:GT972_07865 or mav:MAV_0708 or sen:SACE_3928 or samy:DB32_006288 or mrm:A7982_00879 or gpb:HDN1F_11100 or metu:GNH96_14140

42. CTP:tRNA cytidylyltransferase, EC 2.7.7.72
   CTP + tRNA with a 3' cytidine ⇌ tRNA with a 3' CC + PPi + H+  (cytosol)
   Genes: cthm:CFE_1172 or fmo:C4N19_00565 or chu:CHU_2535

43. ATP:tRNA adenylyltransferase, EC 2.7.7.72
   tRNA with a 3' CC + ATP ⇌ tRNA with a 3' CCA end + PPi + H+  (cytosol)
   Genes: cthm:CFE_1172 or fmo:C4N19_00565 or chu:CHU_2535

44. Udp Glucose Nad 6 Oxidoreductase
   H2O + NAD + UDP-glucose → UDPglucuronate + NADH + 4 H+  (cytosol)
   Genes: mpa:MAP_3825 or mao:MAP4_0531

45. Protein N6 Octanoyl Lysine Sulfur Sulfurtransferase
   Protein N6-(octanoyl)lysine + S-Adenosyl-L-methionine + 2 S ⇌ L-Methionine + 5'-Deoxyadenosine + Protein N6-(lipoyl)lysine + H+  (cytosol)
   Genes: mav:MAV_2270

46. 3'(2'),5'-BISPHOSPHATE-NUCLEOTIDASE-RXN, EC 3.1.3.7
   Adenosine 3-5-bisphosphate + H2O → Phosphate + AMP  (cytosol)
   Genes: kst:KSMBR1_2007 or mav:MAV_2360 or mav:MAV_2129 or dal:Dalk_2742 or rhw:BFN03_11390 or mav:MAV_3691

47. Se-Adenosylselenohomocysteine hydrolase, EC 3.3.1.1
   Se-Adenosylselenohomocysteine + H2O ⇌ Selenohomocysteine + Adenosine  (cytosol)
   Genes: mav:MAV_4211 or osp:Odosp_1429

48. L-Serine hydro-lyase (adding homocysteine), EC 4.2.1.22
   L-Serine + Selenohomocysteine ⇌ H2O + Selenocystathionine  (cytosol)
   Genes: rbar:AWN76_004310 or mpa:MAP_1024

49. Selenocystathionine Lysteine-lyase (deaminating), EC 4.4.1.1
   Selenocystathionine + H2O ⇌ NH3 + 2-Oxobutyrate + Selenocysteine  (cytosol)
   Genes: mav:MAV_3867

50. Dihydrolipoamide Dehydrogenase, EC 1.8.1.4
   Dihydrolipoamide + NAD ⇌ Lipoamide + NADH + H+  (cytosol)
   Genes: cthm:CFE_2278 or mao:MAP4_4072 or pag:PLES_30541 or sacc:EYD13_11790 or gsb:GSUB_12350 or des:DSOUD_2790

51. PYRUVATEDECARB-RXN, EC 1.2.4.1
   Pyruvate + H+ + Lipoamide → CO2 + S-Acetyldihydrolipoamide  (cytosol)
   Genes: mpa:MAP_1994 or mpa:MAP_2308c or mav:MAV_1675 or mav:MAV_0873

52. 3-Methyl-2-Oxobutanoate:Lipoamide Oxidoreductase(Decarboxylating And Acceptor-2-Methylpropanoylating), EC 1.2.4.4
   H+ + 3-Methyl-2-oxobutanoate + Lipoamide → S-(2-Methylpropionyl)-dihydrolipoamide + CO2  (cytosol)
   Genes: mrh:MycrhN_0137 or app:CAP2UW1_1243

53. 2-oxoisovalerate dehydrogenase, putative / 3-methyl-2-oxobutanoate dehydrogenase, putative / branched-chain alpha-keto acid dehydrogenase E1 alpha subunit, putative, EC 1.2.4.4
   2-Oxo-3-methylvalerate + H+ + Lipoamide ⇌ S-(2-Methylbutanoyl)-dihydrolipoamide + CO2  (cytosol)
   Genes: mrh:MycrhN_0137 or app:CAP2UW1_1243

54. 4a-hydroxytetrahydrobiopterin hydro-lyase, EC 4.2.1.96
   4a-Hydroxytetrahydrobiopterin ⇌ Dihydrobiopterin + H2O  (cytosol)
   Genes: cai:Caci_5883 or mav:MAV_1299

55. Alpha-Amylase, Amy3, Putative / 1,4-Alpha-D-Glucan Glucanohydrolase, Putative, EC 3.2.1.1
   Starch ⇌ Dextrin  (cytosol)
   Genes: mpa:MAP_3528

56. Plastoquinol:oxidized-plastocyanin oxidoreductase, EC 1.10.9.1
   Plastoquinol-9 + 2 Oxidized plastocyanin ⇌ Plastoquinone A + 2 Reduced plastocyanin + 2 H+  (cytosol)
   Genes: mav:MAV_4414

57. Plastoquinol:oxidized-plastocyanin oxidoreductase, EC 1.10.9.1
   Plastoquinol-1 + 2 Oxidized plastocyanin ⇌ Plastoquinone-1 + 2 H+ + 2 Reduced plastocyanin  (cytosol)
   Genes: mav:MAV_4414

58. Histidinol dehydrogenase, EC 1.1.1.23
   H2O + 2 NAD + L-Histidinol ⇌ 2 NADH + 3 H+ + L-Histidine  (cytosol)
   Genes: mav:MAV_3187

59. precorrin-6Y C5,15-methyltransferase (decarboxylating), EC 2.1.1.132
   2 S-Adenosyl-L-methionine + Cobalt-precorrin 6B ⇌ Cobalt-precorrin 8 + CO2 + 2 S-Adenosyl-homocysteine + H+  (cytosol)
   Genes: mka:MK1037

60. Purine-Nucleoside:Phosphate Ribosyltransferase, EC 2.4.2.1
   Purine + Ribose 1-phosphate → Nebularine + Phosphate  (cytosol)
   Genes: mpa:MAP_3429

61. Methanol Hydrogen Peroxide Oxidoreductase, EC 1.11.1.21, 1.11.1.6, 1.11.1.7
   H2O2 + Methanol → Formaldehyde + 2 H2O  (cytosol)
   Genes: mav:MAV_2753 or mpa:MAP_2744c or mavi:RC58_10495 or rsa:RSal33209_0845 or mpa:MAP_3682 or mav:MAV_4926 or mav:MAV_4069 or sen:SACE_3861

62. Acyl-CoA:methylmalonyl-CoA C-acyltransferase (decarboxylating, oxoacyl- and enoyl-reducing), EC 2.3.1.111
   NADPH + 4 H+ + L-methylmalonyl-CoA + Acyl-CoA ⇌ Multi-methyl-branched acyl-CoA + H2O + NADP + CoA + CO2  (cytosol)
   Genes: mkn:MKAN_23980 or mav:MAV_1321

63. ATP:N-acetyl-D-glucosamine 1-phosphotransferase, EC 2.7.1.162
   ATP + N-Acetyl-beta-D-glucosamine ⇌ 2-acetamido-2-deoxy-1-O-phosphonato-alpha-D-glucopyranose + ADP + H+  (cytosol)
   Genes: lacs:H4075_01895

64. (3R)-3-hydroxyacyl-CoA hydro-lyase, EC 4.2.1.119
   (R)-3-Hydroxyacyl-CoA ⇌ trans-2-Enoyl-CoA + H2O  (cytosol)
   Genes: naj:B1756_11370 or pcay:FRD00_09620 or nas:GCU68_16465

65. Reduced-Riboflavin:Nad+ Oxidoreductase, EC 1.5.1.30, 1.5.1.41
   NADH + 2 H+ + Riboflavin ⇌ Reduced riboflavin + NAD  (cytosol)
   Genes: ldb:Ldb2060 or lamy:B1745_06620

66. Fadh2:Nad+ Oxidoreductase, EC 1.5.1.37
   NADH + FAD + H+ ⇌ NAD + FADH2  (cytosol)
   Genes: ldb:Ldb2060 or lamy:B1745_06620

67. [enzyme]-S-sulfanylcysteine:tRNA-uridine sulfurtransferase(ATP-hydrolysing), EC 2.8.1.4
   tRNA uridine + C15812 + ATP ⇌ tRNA containing s2U + C15811 + PPi + AMP  (cytosol)
   Genes: mav:MAV_3871

68. Aconitate Hydratase, Glyoxysome, EC 4.2.1.3
   Citrate ⇌ Isocitrate  (cytosol)
   Genes: mao:MAP4_2652

69. Malate Oxidase, EC 1.1.3.3
   O2 + L-Malate → H2O2 + Oxaloacetate  (cytosol)
   Genes: mpa:MAP_2921c

70. R04592, EC 1.3.99.-
   (25S)-3alpha,7alpha,12alpha-Trihydroxy-5beta-cholestan-26-oyl-CoA + FAD ⇌ 3alpha,7alpha,12alpha-Trihydroxy-5beta-cholest-24-enoyl-CoA + FADH2  (cytosol)
   Genes: mjl:Mjls_4688 or mva:Mvan_2342 or mav:MAV_2876 or mlb:MLBr02563

71. rxn03129, EC 1.3.99.-
   3alpha,7alpha-Dihydroxy-5beta-cholestanoyl-CoA + FAD ⇌ 3alpha,7alpha-Dihydroxy-5beta-cholest-24-enoyl-CoA + FADH2  (cytosol)
   Genes: mjl:Mjls_4688 or mva:Mvan_2342 or mav:MAV_2876 or mlb:MLBr02563

72. Cyanoglycoside glucohydrolase, EC 3.2.1.21
   Cyanoglycoside + H2O ⇌ Cyanohydrin + D-Glucose  (cytosol)
   Genes: now:GBF35_11770 or psei:GCE65_08370 or mfol:DXT68_14260 or mav:MAV_4994 or lxy:O159_27230

73. 1.3.1.10-RXN, EC 1.3.1.104, 1.3.1.39
   Acyl-[acyl-carrier protein] + NADP ⇌ trans-2,3-Dehydroacyl-[acyl-carrier protein] + NADPH + H+  (cytosol)
   Genes: caba:SBC2_30110

74. 2-dehydro-L-idonate:NADP+ 5-oxidoreductase, EC 1.1.1.274
   2-Dehydro-D-galactonate + NADP ⇌ 2,5-diketo-D-gluconate + NADPH + H+  (cytosol)
   Genes: mpa:MAP_4149 or mshg:MSG_01608 or mavi:RC58_03900 or mav:MAV_1085

75. rxn03282, EC 1.1.1.1
   5beta-Cholestane-3alpha,7alpha,26-triol + NAD ⇌ NADH + H+ + 3alpha,7alpha-Dihydroxy-5beta-cholestan-26-al  (cytosol)
   Genes: mav:MAV_5022 or rpb:RPB_1148 or lil:LA_0325 or mpa:MAP_1613c

76. 3alpha,7alpha-Dihydroxy-5beta-cholestan-26-al:NAD+ oxidoreductase, EC 1.2.1.3
   3alpha,7alpha-Dihydroxy-5beta-cholestan-26-al + H2O + NAD ⇌ 3alpha,7alpha-Dihydroxy-5beta-cholestanate + NADH + 2 H+  (cytosol)
   Genes: mav:MAV_1643 or mav:MAV_4946 or mav:MAV_1275 or mpa:MAP_0602 or mft:XA26_02710 or mpa:MAP_3566 or bph:Bphy_4700 or mit:OCO_33880 or mpa:MAP_0755 or mpa:MAP_2583c or mav:MAV_5202 or mpa:MAP_1658 or mav:MAV_4265

77. Dolichyl-phosphate-D-mannose:protein O-D-mannosyltransferase, EC 2.4.1.109
   Protein serine + Dolichyl phosphate D-mannose ⇌ O-D-Mannosylprotein + H+ + Dolichyl phosphate  (cytosol)
   Genes: mao:MAP4_2917

78. Geranylgeranyl Reductase
   NADPH + 5 H+ + Geranylgeranyl diphosphate ⇌ NADP + Phytyl diphosphate  (cytosol)
   Genes: blag:BLTE_02000

79. 7,8-Dihydrobiopterin:NADP+ oxidoreductase, EC 1.1.1.153
   7,8-Dihydrobiopterin + NADP ⇌ Sepiapterin + NADPH + H+  (cytosol)
   Genes: scu:SCE1572_17400

80. 2-Methyl-3-oxopropanoate:NAD+ oxidoreductase (CoA-propanoylating), EC 1.2.1.27
   3-Oxo-2-methylpropanoate + NAD + CoA ⇌ NADH + CO2 + Propionyl-CoA  (cytosol)
   Genes: mpa:MAP_4215c

81. rxn07391
   beta-Carotene → Isorenieratene + 8 H+  (cytosol)
   Genes: hoh:Hoch_2162 or mpa:MAP_3075

82. D-glucitol:NADP+ oxidoreductase, EC 1.1.1.289
   NADP + Sorbitol ⇌ L-Sorbose + NADPH + H+  (cytosol)
   Genes: mao:MAP4_2189

83. Atp:L-Selenomethione S-Adenosyltransferase, EC 2.5.1.6
   H2O + ATP + Selenomethionine ⇌ Se-Adenosylselenomethionine + Phosphate + PPi + H+  (cytosol)
   Genes: mpa:MAP_1126

84. UDP-glucose:ditrans,octacis-undecaprenyl-phosphate glucose phosphotransferase, EC 2.7.8.31
   (2Z,6Z,10Z,14Z,18Z,22Z,26Z,30Z,34E,38E)-3,7,11,15,19,23,27,31,35,39,43-undecamethyltetratetraconta-2,6,10,14,18,22,26,30,34,38,42-undecaen-1-yl phosphate + UDP-glucose ⇌ alpha-D-Glucopyranosyl-diphospho-ditrans,octacis-undecaprenol + UMP  (cytosol)
   Genes: xcc:XCC2452

85. glutathione-disulfide reductase, EC 1.8.1.7
   NADH + H+ + Oxidized glutathione ⇌ NAD + 2 GSH  (cytosol)
   Genes: mzh:Mzhil_1631

86. rxn02425
   H2O + L-methylmalonyl-CoA → CoA + H+ + Methylmalonate  (cytosol)
   Genes: amyy:YIM_43860

87. Nicotinate Nucleotide Pyrophosphate Phosphoribosyltransferase Carboxylating
   H+ + 5 PRPP + 3 Quinolinate → 13 CO + 6 PPi + 3 Nicotinate ribonucleotide  (cytosol)
   Genes: mpa:MAP_1291

88. 4-(phosphonooxy)threonine:NAD oxidoreductase, EC 1.1.1.262
   NAD + 4-(Phosphonooxy)-threonine → NADH + CO2 + 3-Amino-2-oxopropyl phosphate  (cytosol)
   Genes: rhj:HZY79_12550

89. 15-cis-phytoene:plastoquinone oxidoreductase, EC 1.3.5.5
   2 Plastoquinone + 15-cis-Phytoene ⇌ (6E,10Z,12E,14E,16Z,18E,20E,22Z,26E)-2,6,10,14,19,23,27,31-octamethyldotriaconta-2,6,10,12,14,16,18,20,22,26,30-undecaene + 2 Plastoquinol  (cytosol)
   Genes: llu:AKJ09_09686

90. R07510, EC 1.14.99.-
   15-cis-Phytoene → 9,9'-Di-cis-zeta-carotene + 4 H+  (cytosol)
   Genes: llu:AKJ09_09686

91. Acylphosphatase, EC 3.6.1.7
   H2O + 1,3-Bisphospho-D-glycerate → Phosphate + H+ + 3-Phosphoglycerate  (cytosol)
   Genes: mpa:MAP_2991c

92. R05617_c
   14 Farnesylfarnesylgeraniol + 37 1-4-Dihydroxy-2-naphthoate ⇌ 27 CO2 + 14 PPi + 135 H+ + 47 2dmmq7  (cytosol)
   Genes: mpa:MAP_4029c

93. Os03g0599800 protein, EC 5.4.99.30
   UDP-L-arabinofuranose ⇌ UDP-L-arabinose  (cytosol)
   Genes: mpa:MAP_0211

94. mevalonate kinase (utp)
   Mevalonic acid + UTP ⇌ 5-phosphomevalonate + UDP + H+  (cytosol)

95. Glycerol-3-Phosphate: Acyl-Coa Acyltransferase (16:0), EC 2.3.1.15
   H+ + Glycerol-3-phosphate + Palmitoyl-CoA ⇌ 1-hexadecanoyl-sn-glycerol 3-phosphate + CoA  (cytosol)

96. palmitoyl-1-acylglycerol-3-phosphate O-acyltransferase, EC 2.3.1.51
   Palmitoyl-CoA + 1-hexadecanoyl-sn-glycerol 3-phosphate ⇌ CoA + 1,2-dihexadecanoyl-sn-glycerol 3-phosphate  (cytosol)

97. CDP-Diacylglycerol pyrophostatase (n-C16:0), EC 3.6.1.26
   CDP-1,2-dihexadecanoylglycerol + H2O ⇌ 1,2-dihexadecanoyl-sn-glycerol 3-phosphate + CMP + H+  (cytosol)

98. diacylglycerol kinase (n-C16:0), EC 2.7.1.107
   ATP + 1,2-Diacyl-sn-glycerol dihexadecanoyl ⇌ ADP + 1,2-dihexadecanoyl-sn-glycerol 3-phosphate  (cytosol)

99. Peptidoglycan synthesis
   Undecaprenyl-diphospho-N-acetylmuramoyl-(N-acetylglucosamine)-L-alanyl-gamma-D-glutamyl-L-lysyl-D-alanyl-D-alanine + Undecaprenyl-diphospho-N-acetylmuramoyl--N-acetylglucosamine-L-ala-D-glu-meso-2-6-diaminopimeloyl-D-ala-D-ala + 4 ATP + H2O → generic peptidoglycan (mass) + Bactoprenyl diphosphate + 0.5 D-Alanine + 4 ADP + 4 Phosphate  (cytosol)

100. Gram positive cell wall biosynthesis
   0.05 Teichoic acid + 1.5 generic peptidoglycan (mass) → Cell Wall polymer  (cytosol)

101. Phosphatidylglycerol synthase (n-C16:0), EC 2.7.8.5
   Glycerol-3-phosphate + CDP-1,2-dihexadecanoylglycerol ⇌ CMP + Phosphatidylglycerophosphate dihexadecanoyl  (cytosol)

102. palmitoyl-UDP-glucosyltransferase (monoglucosyl)
   1,2-Diacyl-sn-glycerol dihexadecanoyl + UDP-glucose ⇌ UDP + Monoglucosyl-1,2 dipalmitoylglycerol  (cytosol)

103. palmitoyl-UDP-glucosyltransferase (diglucosyl)
   UDP-glucose + Monoglucosyl-1,2 dipalmitoylglycerol ⇌ UDP + Diglucosyl-1,2 dipalmitoylglycerol  (cytosol)

104. Phosphatidylglycerol synthase (n-C14:0), EC 2.7.8.5
   CDP-1,2-ditetradecanoylglycerol + Glycerol-3-phosphate ⇌ CMP + Phosphatidylglycerophosphate ditetradecanoyl  (cytosol)

105. alcohol dehydrogenase [NAD(P)+], EC 1.1.1.71
   NADP + Fenchyl alcohol ⇌ Geranial + NADPH + H+  (cytosol)

106. Aldehyde Dehydrogenase [Nad(P)+], EC 1.2.1.5
   H2O + NADP + 2 H+ + Geranial ⇌ NADPH + Decanoate  (cytosol)

107. Teichoic acid biosynthesis
   CDPglycerol + N-Acetyl-beta-D-mannosaminyl-1,4-N-acetyl-D- glucosaminyldiphosphoundecaprenol → CMP + Teichoic acid  (cytosol)

108. Sodium Pump, EC 3.6.3.9, 7.2.2.l
   2 K+ [extracellular] + H2O [extracellular] + ATP [cytosol] + 3 Na+ [extracellular] ⇌ 2 K+ [cytosol] + 3 Na+ [cytosol] + ADP [cytosol] + Phosphate [cytosol] + H+ [cytosol]

109. myristoyl-UDP-glucosyltransferase (monoglucosyl)
   UDP-glucose + 1,2-Diacyl-sn-glycerol ditetradecanoyl ⇌ UDP + Monoglucosyl-1,2 dimyristoylglycerol  (cytosol)

110. myristoyl-UDP-glucosyltransferase (diglucosyl)
   UDP-glucose + Monoglucosyl-1,2 dimyristoylglycerol ⇌ UDP + Diglucosyl-1,2 dimyristoylglycerol  (cytosol)

111. RNA transcription
   0.5 CTP + 0.5 UTP + 2 ATP + 0.5 GTP + H2O → RNA transcription + 2 ADP + 2 Phosphate + PPi  (cytosol)

112. DNA replication
   dATP + 0.5 dCTP + TTP + 0.5 dGTP + 4 ATP + H2O → DNA replication + 4 ADP + 4 Phosphate + PPi  (cytosol)

113. rxn40643_c, EC 1.14.14.47
   4 O2 + 2 L-Arginine + 4 H+ + 3 Reduced-flavodoxins ⇌ 4 H2O + 2 Citrulline + 2 NO + 3 Oxidized-flavodoxins  (cytosol)

114. Palmitoyl-CoA desaturase (n-C16:0CoA -> n-C16:1CoA)
   NADPH + O2 + 2 H+ + Palmitoyl-CoA ⇌ 2 H2O + NADP + Hexadecenoyl-CoA  (cytosol)

115. Fatty acid oxidation (double bond on even num. carbon), peroxisomal
   Hexadecenoyl-CoA + 7 H2O + 7 NAD + NADPH + 7 O2 + 7 CoA ⇌ 7 NADH + NADP + 8 Acetyl-CoA + 7 H2O2 + 7 H+  (cytosol)

116. acetyl-CoA:phosphinothricin N-acetyltransferase, EC 2.3.1.183
   L-2-Amino-4-(hydroxymethylphosphinyl)butanoate + Acetyl-CoA ⇌ N-Acetylphinothricin + CoA + H+  (cytosol)
   Genes: sast:CD934_19325 or stp:Strop_0082

117. Acetyl-Coa Carboxylase (Biotin-Dependent), EC 6.4.1.2
   Acetyl-CoA + Carboxybiotin-carboxyl-carrier protein ⇌ Malonyl-CoA + Holo-[carboxylase]  (cytosol)
   Genes: mav:MAV_2190 or dku:Desku_1654

118. biotin carboxylase, EC 6.3.4.14
   Holo-[carboxylase] + ATP + H2CO3 ⇌ Carboxybiotin-carboxyl-carrier protein + ADP + Phosphate + H+  (cytosol)
   Genes: mav:MAV_1671 or mao:MAP4_0378

119. Cofactor Pool
   0.005 BIOT + 0.005 PAN + 0.005 Pyridoxol + 0.005 Folate + 0.005 Nicotinamide + 0.005 ABEE + 0.005 Riboflavin + 0.005 Thiamin + 0.005 Co2+ + 0.005 Mn2+ + 0.005 Mg + 0.005 Na+ + 0.005 Ca2+ + 0.005 Fe2+ + 0.005 K+ + 0.005 Cl- + 0.005 Acetyl-CoA + 0.0005 CoA + 0.0005 FAD + 0.005 NAD + 0.005 NADH + 0.005 NADP + 0.005 NADPH + 0.005 ATP + 0.005 ADP + 0.5 Phosphate + 0.005 PPi + 0.005 GTP + 0.005 GDP → Cofactor Pool  (cytosol)

120. Cytochrome C Oxidase, EC 1.7.2.1, 1.9.3.1
   O2 + 4 H+ + 4 Cytochrome c2+ ⇌ 2 H2O + 4 Cytochrome c3+  (cytosol)
   Genes: cqf:GBG65_17490 or mpa:MAP_1932 or mpa:MAP_3091c or mpa:MAP_1940c

121. Nitrite:(acceptor) oxidoreductase, EC 1.7.99.4
   H2O + Nitrite + 2 Cytochrome c3+ ⇌ Nitrate + 3 H+ + 2 Cytochrome c2+  (cytosol)
   Genes: mav:MAV_1303 or afi:Acife_2078 or mpa:MAP_2617c or mtuc:J113_12080 or mpa:MAP_2619c

122. AMP,sulfite:(acceptor) oxidoreductase, EC 1.8.99.2
   AMP + 2 Cytochrome c3+ + Selenite ⇌ 2 Cytochrome c2+ + Adenylylselenate  (cytosol)
   Genes: dku:Desku_1950 or hals:D7D81_17750

123. ATP:adenylylsulfate 3'-phosphotransferase, EC 2.7.1.25
   Adenylylselenate + ATP ⇌ 3'-Phosphoadenylylselenate + ADP + H+  (cytosol)
   Genes: bbt:BBta_6984 or pcay:FRD00_13355 or mpa:MAP_2599c or mav:MAV_1437 or pmob:HG718_01310 or pstg:E8M01_12780 or nmv:NITMOv2_0338 or nha:Nham_3564 or brk:CWS35_01960

Genes: hhsr:HSR6_0652, llm:llmg_0247, erf:FIU90_05980, azt:TSH58p_02860, mpa:MAP_3993, mit:OCO_24970, mdn:JT25_008190, brc:BCCGELA001_25560, mav:MAV_3754, mpa:MAP_0430, samy:DB32_008859, cap:CLDAP_20300, nbr:O3I_041325, kfl:Kfla_2495, lagg:B0E33_10030, mav:MAV_1414, mpa:MAP_2954c, mao:MAP4_3284, mpa:MAP_2143, mpa:MAP_1176c, mav:MAV_1252, mav:MAV_2733, cpo:COPRO5265_0933, nth:Nther_0884, tsi:TSIB_1299, thg:TCELL_1277, sfu:Sfum_3257, cpaf:C6V80_04745, scl:sce8626, mmet:MCMEM_0128, scl:sce1764, din:Selin_2550, psin:CAK95_22000, nmv:NITMOv2_0315, ote:Oter_0435, ssyi:EKG83_03170, aez:C3E78_12030, wma:WM2015_2827, aab:A4R43_11530, mzi:HWN40_06070, gba:J421_2715, sua:Saut_0637, rfa:A3L23_02499, roc:HF520_02550, mao:MAP4_4467, micg:GJV80_20440, mavi:RC58_17650, bcx:BCA_1108, bfm:BP422_13010, mpa:MAP_2021c, mpa:MAP_2310c, mav:MAV_0343, mao:MAP4_2145, mav:MAV_3981, mav:MAV_1643, mav:MAV_4946, mav:MAV_1275, mpa:MAP_0602, mft:XA26_02710, mpa:MAP_3566, bph:Bphy_4700, mit:OCO_33880, mpa:MAP_0755, mpa:MAP_2583c, mav:MAV_5202, mpa:MAP_1658, mav:MAV_4265, mit:OCO_05560, mav:MAV_2895, mav:MAV_2365, mpa:MAP_3038c, mavi:RC58_01245, msa:Mycsm_04004, mpa:MAP_3037c, mpa:MAP_4208, mpa:MAP_3000c, mav:MAV_4935, rpj:N234_34920, mpa:MAP_3035, pact:CA264_10595, dat:HRM2_16600, dtu:Dtur_0330, pazo:AYR47_22280, maes:Ga0123461_1664, cmp:Cha6605_6148, sro:Sros_2210, prm:EW15_0049, bpdz:BBN53_08670, mko:MKLM6_3566, mpa:MAP_0876c, micg:GJV80_01630, bly:A2T55_07445, mpa:MAP_1026, mav:MAV_0625, mll:B1R94_19675, mrm:A7982_06944, mkr:MKOR_22060, glj:GKIL_0836, mpa:MAP_1324, mpa:MAP_0607c, amd:AMED_0106, cqf:GBG65_17490, mpa:MAP_1932, mpa:MAP_3091c, mpa:MAP_1940c, kak:Kalk_07360, sini:GT972_07865, mav:MAV_0708, sen:SACE_3928, samy:DB32_006288, mrm:A7982_00879, gpb:HDN1F_11100, metu:GNH96_14140, cthm:CFE_1172, fmo:C4N19_00565, chu:CHU_2535, bbt:BBta_6984, pcay:FRD00_13355, mpa:MAP_2599c, mav:MAV_1437, pmob:HG718_01310, pstg:E8M01_12780, nmv:NITMOv2_0338, nha:Nham_3564, brk:CWS35_01960, mpa:MAP_3825, mao:MAP4_0531, mav:MAV_2270, mav:MAV_0444, pfla:Pflav_073950, nfa:PNF1_240, mav:MAV_4315, mpa:MAP_2123, kst:KSMBR1_2007, mav:MAV_2360, mav:MAV_2129, dal:Dalk_2742, rhw:BFN03_11390, mav:MAV_3691, mav:MAV_4211, osp:Odosp_1429, cthm:CFE_2278, mao:MAP4_4072, pag:PLES_30541, sacc:EYD13_11790, gsb:GSUB_12350, des:DSOUD_2790, mav:MAV_1671, mao:MAP4_0378, cai:Caci_5883, mav:MAV_1299, mpa:MAP_3528, mav:MAV_4414, sast:CD934_19325, stp:Strop_0082, mav:MAV_3187, mpa:MAP_2035, mav:MAV_1787, mka:MK1037, mpa:MAP_3429, mav:MAV_2753, mpa:MAP_2744c, mavi:RC58_10495, rsa:RSal33209_0845, mpa:MAP_3682, mav:MAV_4926, mav:MAV_4069, sen:SACE_3861, mkn:MKAN_23980, mav:MAV_1321, lacs:H4075_01895, naj:B1756_11370, pcay:FRD00_09620, nas:GCU68_16465, ldb:Ldb2060, lamy:B1745_06620, mav:MAV_3871, mao:MAP4_2652, ksc:CD178_02739, cse:Cseg_0294, zdf:AN401_00140, mpa:MAP_2921c, mjl:Mjls_4688, mva:Mvan_2342, mav:MAV_2876, mlb:MLBr02563, now:GBF35_11770, psei:GCE65_08370, mfol:DXT68_14260, mav:MAV_4994, lxy:O159_27230, caba:SBC2_30110, lcp:LC55x_4674, mpa:MAP_4149, mshg:MSG_01608, mavi:RC58_03900, mav:MAV_1085, mav:MAV_5022, rpb:RPB_1148, lil:LA_0325, mpa:MAP_1613c, mao:MAP4_2917, blag:BLTE_02000, mpa:MAP_2277c, mav:MAV_1718, mul:MUL_1474, mpa:MAP_2104, rbar:AWN76_004310, mpa:MAP_1024, scu:SCE1572_17400, mav:MAV_2190, dku:Desku_1654, mpa:MAP_4215c, mav:MAV_1303, afi:Acife_2078, mpa:MAP_2617c, mtuc:J113_12080, mpa:MAP_2619c, dku:Desku_1950, hals:D7D81_17750, hoh:Hoch_2162, mpa:MAP_3075, mao:MAP4_2189, mpa:MAP_1994, mpa:MAP_2308c, mav:MAV_1675, mav:MAV_0873, mpa:MAP_1126, xcc:XCC2452, mzh:Mzhil_1631, mrh:MycrhN_0137, app:CAP2UW1_1243, mav:MAV_3867, amyy:YIM_43860, mpa:MAP_1291, rhj:HZY79_12550, llu:AKJ09_09686, mpa:MAP_2991c, mpa:MAP_4029c, mpa:MAP_0211, mavi:RC58_03560